KBase model GCF_000325665.1: Nicotinate and nicotinamide metabolism
Organism: Brachyspira pilosicoli P43/6/78
15 reactions and 9 genes.
The model file names no subsystems; reactions are grouped by the subsystem or pathway that their identifiers have in BiGG, VMH, KEGG or MetaCyc, so a group may be only a fragment of its pathway.

1. ATP:NAD+ 2'-phosphotransferase, EC 2.7.1.23
   ATP + NAD <=> NADP + ADP + H+  (cytosol)
   Genes: BPP43_RS04960

2. L-aspartate:oxygen oxidoreductase, EC 1.4.3.16
   O2 + L-Aspartate => H2O2 + H+ + Iminoaspartate  (cytosol)

3. glycerone phosphate:iminosuccinate alkyltransferase (cyclizing), EC 2.5.1.72
   Glycerone-phosphate + Iminoaspartate => 2 H2O + Phosphate + Quinolinate  (cytosol)

4. Nicotinate-nucleotide:pyrophosphate phosphoribosyltransferase (carboxylating), EC 2.4.2.19
   H+ + PRPP + Quinolinate => CO2 + PPi + Nicotinate ribonucleotide  (cytosol)

5. Nicotinate D-ribonucleotide phosphohydrolase, EC 3.1.3.5
   H2O + Nicotinate ribonucleotide => Phosphate + Nicotinate D-ribonucleoside  (cytosol)
   Genes: BPP43_RS00170

6. Nicotinate D-ribonucleoside:orthophosphate ribosyltransferase, EC 2.4.2.1
   Phosphate + Nicotinate D-ribonucleoside <=> H+ + Niacin + Ribose 1-phosphate  (cytosol)
   Genes: BPP43_RS03775

7. Nicotinate D-ribonucleotide:diphosphate phosphoribosyltransferase, EC 2.4.2.11
   PPi + Nicotinate ribonucleotide <=> PRPP + Niacin  (cytosol)
   Genes: BPP43_RS06195

8. N-Ribosylnicotinamide:orthophosphate ribosyltransferase, EC 2.4.2.1
   Phosphate + N-Ribosylnicotinamide <=> H+ + Nicotinamide + Ribose 1-phosphate  (cytosol)
   Genes: BPP43_RS03775

9. Nicotinamide amidohydrolase, EC 3.5.1.19, 3.5.1.4
   H2O + Nicotinamide => NH3 + Niacin  (cytosol)
   Genes: BPP43_RS01385 and BPP43_RS08585

10. ATP:nicotinamide-nucleotide adenylyltransferase, EC 2.7.7.1, 2.7.7.18
   ATP + Nicotinate ribonucleotide <=> PPi + Deamido-NAD  (cytosol)
   Genes: BPP43_RS02365

11. Deamido-NAD+:L-glutamine amido-ligase (AMP-forming), EC 6.3.5.1
   H2O + ATP + L-Glutamine + Deamido-NAD => NAD + PPi + AMP + L-Glutamate + 2 H+  (cytosol)
   Genes: BPP43_RS03175

12. deamido-NAD+:ammonia ligase (AMP-forming), EC 6.3.1.5, 6.3.5.1
   ATP + NH3 + Deamido-NAD => NAD + PPi + AMP + 2 H+  (cytosol)
   Genes: BPP43_RS03175

13. Nicotinamide ribonucleotide phosphohydrolase, EC 3.1.3.5
   H2O + Nicotinamide ribonucleotide => Phosphate + N-Ribosylnicotinamide  (cytosol)
   Genes: BPP43_RS00170

14. ATP:N-ribosylnicotinamide 5'-phosphotransferase, EC 2.7.1.22
   ATP + N-Ribosylnicotinamide <=> ADP + H+ + Nicotinamide ribonucleotide  (cytosol)
   Genes: BPP43_RS08785

15. ATP:nicotinamide-nucleotide adenylyltransferase, EC 2.7.7.1, 2.7.7.18
   ATP + Nicotinamide ribonucleotide <=> NAD + PPi  (cytosol)
   Genes: BPP43_RS08785

Genes: BPP43_RS00170, BPP43_RS03175, BPP43_RS01385, BPP43_RS08585, BPP43_RS02365, BPP43_RS03775, BPP43_RS08785, BPP43_RS06195, BPP43_RS04960